NAD salvage pathway III (to nicotinamide riboside) in Turicimonas muris
Subsystem of YL45 (AGStecher/OMM12-Resource), a genome-scale metabolic model of Turicimonas muris. It holds 17 reactions and 2 genes.

- H2O + NAD => 2 H+ + AMP + Nicotinamide ribonucleotide in the cytosol. NAD+ phosphohydrolase (EC 3.6.1.23, 3.6.1.9, 3.6.1.19), encoded by QQQ96275_1. KEGG R00103; MetaNetX MNXR101861.
- H2O + Nicotinamide ribonucleotide => Phosphate + N-Ribosylnicotinamide in the cytosol. Nicotinamide ribonucleotide phosphohydrolase (EC 3.1.3.5), encoded by QQQ96166_1. KEGG R02323; MetaNetX MNXR101970.
- H2O + AMP => Phosphate + Adenosine in the cytosol. Adenosine 5'-monophosphate phosphohydrolase (EC 3.1.3.5), encoded by QQQ96166_1. KEGG R00183; MetaNetX MNXR102037.
- H2O + CMP => Phosphate + Cytidine in the cytosol. Cytidine-5'-monophosphate phosphohydrolase (EC 3.1.3.5), encoded by QQQ96166_1. KEGG R00511; MetaNetX MNXR102034.
- H2O + UMP => Phosphate + Uridine in the cytosol. Uridine 5'-monophosphate phosphohydrolase (EC 3.1.3.5), encoded by QQQ96166_1. KEGG R00963; MetaNetX MNXR102032.
- H2O + IMP => Phosphate + Inosine in the cytosol. Inosine 5'-monophosphate phosphohydrolase (EC 3.1.3.5), encoded by QQQ96166_1. KEGG R01126; MetaNetX MNXR102030.
- H2O + GMP => Phosphate + Guanosine in the cytosol. Guanosine 5'-monophosphate phosphohydrolase (EC 3.1.3.5), encoded by QQQ96166_1. KEGG R01227; MetaNetX MNXR100381.
- H2O + dTMP => Phosphate + Thymidine in the cytosol. Thymidylate 5'-phosphohydrolase (EC 3.1.3.5), encoded by QQQ96166_1. KEGG R01569; MetaNetX MNXR102035.
- H2O + dCMP => Phosphate + Deoxycytidine in the cytosol. 2'-Deoxycytidine 5'-monophosphate phosphohydrolase (EC 3.1.3.5), encoded by QQQ96166_1. KEGG R01664; MetaNetX MNXR102033.
- H2O + dGMP => Phosphate + Deoxyguanosine in the cytosol. 2'-Deoxyguanosine 5'-monophosphate phosphohydrolase (EC 3.1.3.5), encoded by QQQ96166_1. KEGG R01968; MetaNetX MNXR102038.
- H2O + dAMP => Phosphate + Deoxyadenosine in the cytosol. 2'-Deoxyadenosine 5'-monophosphate phosphohydrolase (EC 3.1.3.5), encoded by QQQ96166_1. KEGG R02088; MetaNetX MNXR102036.
- H2O + dUMP => Phosphate + Deoxyuridine in the cytosol. 2'-Deoxyuridine 5'-monophosphate phosphohydrolase (EC 3.1.3.5), encoded by QQQ96166_1. KEGG R02102; MetaNetX MNXR102028.
- H2O + XMP => Phosphate + Xanthosine in the cytosol. Xanthosine 5'-phosphate phosphohydrolase (EC 3.1.3.5), encoded by QQQ96166_1. KEGG R02719; MetaNetX MNXR102029.
- H2O + Deamido-NAD => 2 H+ + AMP + Nicotinate ribonucleotide in the cytosol. Deamino-NAD+ nucleotidohydrolase (EC 3.6.1.23, 3.6.1.9, 3.6.1.19), encoded by QQQ96275_1. KEGG R03004; MetaNetX MNXR97624.
- H2O + Nicotinate ribonucleotide => Phosphate + Nicotinate D-ribonucleoside in the cytosol. Nicotinate D-ribonucleotide phosphohydrolase (EC 3.1.3.5), encoded by QQQ96166_1. KEGG R03346; MetaNetX MNXR102027.
- H2O + 5'-Ribonucleotide => Phosphate + H+ + Ribonucleoside in the cytosol. 5'-ribonucleotide phosphohydrolase (EC 3.1.3.5), encoded by QQQ96166_1. KEGG R07297; MetaNetX MNXR110972.
- H2O + dIMP => Phosphate + Deoxyinosine in the cytosol. 5'-nucleotidase (dIMP) (EC 3.1.3.5), encoded by QQQ96166_1.

Genes: QQQ96275_1, QQQ96166_1